KBase model GCF_000063545.1: Pyrimidine metabolism
Organism: Orientia tsutsugamushi str. Boryong
21 reactions and 11 genes.
The model file names no subsystems; reactions are grouped by the subsystem or pathway that their identifiers have in BiGG, VMH, KEGG or MetaCyc, so a group may be only a fragment of its pathway.

1. uracil hydro-lyase (adding D-ribose 5-phosphate;pseudouridine-5'-phosphate-forming) (rxn00776_c0), EC 3.2.-.-, 4.2.1.70
   Uracil + ribose-5-phosphate => H2O + Pseudouridine 5'-phosphate  (cytosol)
   Genes: (OTBS_RS00810 and OTBS_RS07545) or OTBS_RS09870

2. ATP:UDP phosphotransferase (rxn00117_c0), EC 2.7.4.6
   ATP + UDP <=> ADP + UTP  (cytosol)
   Genes: OTBS_RS08500

3. CTP aminohydrolase (rxn00407_c0), EC 3.5.4.13
   H2O + CTP + H+ <=> NH3 + UTP  (cytosol)
   Genes: OTBS_RS09925

4. ATP:CMP phosphotransferase (rxn00364_c0), EC 2.7.4.14, 2.7.4.25
   ATP + CMP + H+ => ADP + CDP  (cytosol)

5. 2'-Deoxycytidine diphosphate:oxidized-thioredoxin 2'-oxidoreductase (rxn06076_c0), EC 1.17.4.1
   CDP + trdrd => H2O + dCDP + trdox  (cytosol)
   Genes: OTBS_RS00140 or OTBS_RS00135

6. ATP:dCDP phosphotransferase (rxn01673_c0), EC 2.7.4.6
   ATP + dCDP <=> ADP + dCTP  (cytosol)
   Genes: OTBS_RS08500

7. dCTP aminohydrolase (rxn01672_c0), EC 3.5.4.13
   H2O + H+ + dCTP => NH3 + dUTP  (cytosol)
   Genes: OTBS_RS09925

8. ATP:dUDP phosphotransferase (rxn01678_c0), EC 2.7.4.6
   ATP + dUDP <=> ADP + dUTP  (cytosol)
   Genes: OTBS_RS08500

9. dUTP nucleotidohydrolase (rxn01519_c0), EC 3.6.1.19, 3.6.1.23
   H2O + dUTP => PPi + 2 H+ + dUMP  (cytosol)
   Genes: OTBS_RS02705

10. 5,10-methylenetetrahydrofolate,NADPH:dUMP C-methyltransferase (rxn04464_c0), EC 2.1.1.148
   5-10-Methylenetetrahydrofolate + dUMP + FADH2 => FAD + H+ + Tetrahydrofolate + dTMP  (cytosol)

11. ATP:dTMP phosphotransferase (rxn01513_c0), EC 2.7.4.12, 2.7.4.13, 2.7.4.9
   ATP + H+ + dTMP <=> ADP + dTDP  (cytosol)
   Genes: OTBS_RS04830

12. ATP:dTDP phosphotransferase (rxn01512_c0), EC 2.7.4.6
   ATP + dTDP <=> ADP + TTP  (cytosol)
   Genes: OTBS_RS08500

13. NADPH:oxidized-thioredoxin oxidoreductase (rxn05289_c0), EC 1.6.4.5, 1.8.1.9
   NADPH + H+ + trdox <=> NADP + trdrd  (cytosol)
   Genes: OTBS_RS08375 and OTBS_RS00085

14. 2'-Deoxyuridine 5'-diphosphate:oxidized-thioredoxin 2'-oxidoreductase (rxn06075_c0), EC 1.17.4.1
   UDP + trdrd => H2O + dUDP + trdox  (cytosol)
   Genes: OTBS_RS00140 or OTBS_RS00135

15. ATP:CDP phosphotransferase (rxn00409_c0), EC 2.7.4.6
   ATP + CDP <=> ADP + CTP  (cytosol)
   Genes: OTBS_RS08500

16. (S)-Dihydroorotate amidohydrolase (rxn01465_c0), EC 3.5.2.3
   H+ + N-Carbamoyl-L-aspartate => H2O + S-Dihydroorotate  (cytosol)

17. (S)-dihydroorotate:fumarate oxidoreductase (rxn01360_c0), EC 1.3.3.1, 1.3.98.1
   O2 + S-Dihydroorotate => H2O2 + Orotate  (cytosol)

18. Orotidine-5'-phosphate:diphosphate phospho-alpha-D-ribosyl-transferase (rxn01362_c0), EC 2.4.2.10
   PRPP + Orotate => PPi + H+ + Orotidylic acid  (cytosol)

19. orotidine-5'-phosphate carboxy-lyase (UMP-forming) (rxn00710_c0), EC 4.1.1.23
   H+ + Orotidylic acid => CO2 + UMP  (cytosol)

20. UDP-glucose glucophosphohydrolase (rxn00212_c0), EC 3.6.1.45, 3.6.1.8, 3.6.1.9
   2 H+ + Glucose-1-phosphate + UMP => H2O + UDP-glucose  (cytosol)

21. ATP:UMP phosphotransferase (rxn00119_c0), EC 2.7.4.14, 2.7.4.22, 2.7.4.4
   ATP + H+ + UMP => ADP + UDP  (cytosol)

Genes: OTBS_RS08500, OTBS_RS00810, OTBS_RS07545, OTBS_RS09870, OTBS_RS09925, OTBS_RS00140, OTBS_RS00135, OTBS_RS02705, OTBS_RS04830, OTBS_RS08375, OTBS_RS00085